YH_bin_27_pep (JianfengLiu1/Biohydrogen_GEMs_iMeta): Valine, leucine, and isoleucine metabolism
Organism: an organism or community that the file does not name
13 reactions and 4 genes.
The model file names no subsystems; reactions are grouped by the subsystem or pathway that their identifiers have in BiGG, VMH, KEGG or MetaCyc, so a group may be only a fragment of its pathway.

- 2 Isobutyryl-CoA + O2 → 2 2-Methylprop-2-enoyl-CoA + 2 H2O in the cytosol. Acyl CoA dehydrogenase  isobutyryl CoA (EC 1.3.99.2), encoded by YH_bin_27_GM001499.
- 3-Carboxy-2-hydroxy-4-methylpentanoate + Nicotinamide adenine dinucleotide → 3-Carboxy-4-methyl-2-oxopentanoate + H+ + Nicotinamide adenine dinucleotide - reduced in the cytosol. 3-isopropylmalate dehydrogenase (EC 1.1.1.85), no gene assigned.
- 3-Carboxy-4-methyl-2-oxopentanoate + H+ → 4-Methyl-2-oxopentanoate + CO2 in the cytosol. 2-Oxo-4-methyl-3-carboxypentanoate decarboxylation (EC 1.1.1.85), spontaneous (no gene).
- 3-Carboxy-2-hydroxy-4-methylpentanoate ⇌ 2-Isopropylmaleate + H2O in the cytosol. 3-isopropylmalate dehydratase (EC 4.2.1.33), encoded by YH_bin_27_GM002010 or (YH_bin_27_GM000188 and YH_bin_27_GM002010).
- 2-Isopropylmaleate + H2O ⇌ 3-Carboxy-3-hydroxy-4-methylpentanoate in the cytosol. 2-isopropylmalate hydratase (EC 4.2.1.33), encoded by YH_bin_27_GM002010 or (YH_bin_27_GM000188 and YH_bin_27_GM002010).
- (R)-2,3-Dihydroxy-3-methylbutanoate → 3-Methyl-2-oxobutanoate + H2O in the cytosol. Dihydroxy-acid dehydratase (2,3-dihydroxy-3-methylbutanoate) (EC 4.2.1.9), no gene assigned.
- 3-Methyl-2-oxobutanoate + Acetyl-CoA + H2O → 3-Carboxy-3-hydroxy-4-methylpentanoate + Coenzyme A + H+ in the cytosol. 2-isopropylmalate synthase (EC 2.3.3.13), no gene assigned.
- 3-Methyl-2-oxobutanoate + L-Alanine ⇌ Pyruvate + L-Valine in the cytosol. Valine-pyruvate aminotransferase (EC 2.6.1.66), encoded by YH_bin_27_GM000024.
- H+ + 2 Pyruvate → (S)-2-Acetolactate + CO2 in the cytosol. Acetolactate synthase (EC 2.2.1.6), no gene assigned.
- (R)-2,3-Dihydroxy-3-methylbutanoate + Nicotinamide adenine dinucleotide phosphate ⇌ (S)-2-Acetolactate + H+ + Nicotinamide adenine dinucleotide phosphate - reduced in the cytosol. Ketol-acid reductoisomerase (2,3-dihydroxy-3-methylbutanoate) (EC 1.1.1.383, 1.1.1.86), no gene assigned.
- 2-Oxobutanoate + H+ + Pyruvate → (S)-2-Aceto-2-hydroxybutanoate + CO2 in the cytosol. 2-aceto-2-hydroxybutanoate synthase (EC 2.2.1.6), no gene assigned.
- (S)-2-Aceto-2-hydroxybutanoate + H+ + Nicotinamide adenine dinucleotide phosphate - reduced ⇌ (R)-2,3-Dihydroxy-3-methylpentanoate + Nicotinamide adenine dinucleotide phosphate in the cytosol. Ketol-acid reductoisomerase (2-Acetolactate) (EC 1.1.1.86), no gene assigned.
- (R)-2,3-Dihydroxy-3-methylpentanoate → (S)-3-Methyl-2-oxopentanoate + H2O in the cytosol. Dihydroxy-acid dehydratase (2,3-dihydroxy-3-methylpentanoate) (EC 4.2.1.9), no gene assigned.